AGORA2 Streptococcus agalactiae GB00932: Drug metabolism
Organism: Streptococcus agalactiae GB00932
174 reactions and 3 genes.

- 1-hydroxy S-ibuprofen-glucuronide + H2O -> 1-hydroxy S-ibuprofen + D-glucuronate + H+ in the cytosol. 1-hydroxy S-ibuprofen beta-glucuronidase, encoded by 1154954.3.963_56.peg.
- 1-OH-midazolam-glucuronide + H2O -> 1-OH-midazolam + D-glucuronate in the cytosol. 1-OH-midazolam-glucuronide beta-glucuronidase, encoded by 1154954.3.963_56.peg.
- 2-hydroxy-atorvastatin-acyl-glucuronide + H2O -> 2-hydroxy-atorvastatin-acid / ortho-hydroxy-atorvastatin acid + D-glucuronate + H+ in the cytosol. 2-hydroxy-atorvastatin-acyl-glucuronide beta-glucuronidase, encoded by 1154954.3.963_56.peg.
- 2-hydroxy-atorvastatin-lactone-glucuronide + H2O -> 2-hydroxy-atorvastatin-lactone / ortho-hydroxy-atorvastatin lactone + D-glucuronate in the cytosol. 2-hydroxy-atorvastatin-lactone-glucuronide beta-glucuronidase, encoded by 1154954.3.963_56.peg.
- 2-hydroxy S-ibuprofen-glucuronide + H2O -> 2-hydroxy-S-ibuprofen + D-glucuronate + H+ in the cytosol. 2-hydroxy-S-ibuprofen beta-glucuronidase, encoded by 1154954.3.963_56.peg.
- 2-Hydroxy Carbamazepine Glucuronide + H2O -> 2-Hydroxycarbamazepine + D-glucuronate in the cytosol. 2-Hydroxy Carbamazepine Glucuronide beta-glucuronidase, encoded by 1154954.3.963_56.peg.
- 2-Hydroxymetronidazole Glucuronide + H2O -> 2-Hydroxymetronidazole + D-glucuronate in the cytosol. 2-Hydroxymetronidazole Glucuronide beta-glucuronidase, encoded by 1154954.3.963_56.peg.
- 3-hydroxy S-ibuprofen-glucuronide + H2O -> 3-hydroxy S-ibuprofen + D-glucuronate + H+ in the cytosol. 3-hydroxy S-ibuprofen beta-glucuronidase, encoded by 1154954.3.963_56.peg.
- 3-Hydroxy Carbamazepine Glucuronide + H2O -> 3-Hydroxycarbamazepine + D-glucuronate in the cytosol. 3-Hydroxy Carbamazepine Glucuronide beta-glucuronidase, encoded by 1154954.3.963_56.peg.
- 3-Hydroxydesloratadine Glucuronide + H2O -> 3-Hydroxydesloratadine + D-glucuronate in the cytosol. 3-Hydroxydesloratadine Glucuronide beta-glucuronidase, encoded by 1154954.3.963_56.peg.
- 3-Hydroxy N-Desethylamiodarone Glucuronide (3-Hydroxy_MDEA_Glc) (M15) + H2O -> 3-Hydroxy N-Desethylamiodarone (3-Hydroxy_MDEA) (M8) + D-glucuronate in the cytosol. 3-Hydroxy N-Desethylamiodarone Glucuronide (3-Hydroxy_MDEA_Glc) (M15) beta-glucuronidase, encoded by 1154954.3.963_56.peg.
- 3-Hydroxymorphinan O-Glucuronide + H2O -> 3-Hydroxymorphinan + D-glucuronate in the cytosol. 3-Hydroxymorphinan O-Glucuronide beta-glucuronidase, encoded by 1154954.3.963_56.peg.
- 4-Dehydroxytempol 1-O-Glucuronide + H2O -> 4-Dehydroxytempol + D-glucuronate + H+ in the cytosol. 4-Dehydroxytempol 1-O-Glucuronide beta-glucuronidase, encoded by 1154954.3.963_56.peg.
- 4-OH-midazolam-glucuronide + H2O -> 4-OH-midazolam + D-glucuronate in the cytosol. 4-OH-midazolam-glucuronide beta-glucuronidase, encoded by 1154954.3.963_56.peg.
- 4-Hydroxydiclofenac Glucuronide + H2O -> 4-Hydroxydiclofenac + D-glucuronate + H+ in the cytosol. 4-Hydroxydiclofenac Glucuronide beta-glucuronidase, encoded by 1154954.3.963_56.peg.
- 4-Hydroxybenzyl Ketoprofen Glucuronide + H2O -> 4-Hydroxybenzyl Ketoprofen + D-glucuronate + H+ in the cytosol. 4-Hydroxybenzyl Ketoprofen Glucuronide beta-glucuronidase, encoded by 1154954.3.963_56.peg.
- 4-Hydroxy Levamisole Glucuronide + H2O -> 4-Hydroxy Levamisole (M1) + D-glucuronate in the cytosol. 4-Hydroxy Levamisole Glucuronide beta-glucuronidase, encoded by 1154954.3.963_56.peg.
- 4-Hydroxymethamphetamine Glucuronide + H2O -> 4-Hydroxymethamphetamine + D-glucuronate + H+ in the cytosol. 4-Hydroxymethamphetamine Glucuronide beta-glucuronidase, encoded by 1154954.3.963_56.peg.
- 4-Hydroxypropranolol Glucuronide + H2O -> 4-Hydroxypropanolol + D-glucuronate in the cytosol. 4-Hydroxypropranolol Glucuronide beta-glucuronidase, encoded by 1154954.3.963_56.peg.
- 4-Hydroxy Triazolam Glucuronide + H2O -> 4-Hydroxytriazolam + D-glucuronate in the cytosol. 4-Hydroxy Triazolam Glucuronide beta-glucuronidase, encoded by 1154954.3.963_56.peg.
- 4-Hydroxyvoriconazole Glucuronide + H2O -> 4-Hydroxyvoriconazole + D-glucuronate + H+ in the cytosol. 4-Hydroxyvoriconazole Glucuronide beta-glucuronidase, encoded by 1154954.3.963_56.peg.
- 5-hydroxy-fluvastatin-glucuronide + H2O -> 5-hydroxy-fluvastatin + D-glucuronate in the cytosol. 5-hydroxy-fluvastatin-glucuronide beta-glucuronidase, encoded by 1154954.3.963_56.peg.
- 5-Hydroxy-Sulfapyridine-O-Glucuronide + H2O -> 5-Hydroxy-Sulfapyridine + D-glucuronate + H+ in the cytosol. 5-Hydroxy-Sulfapyridine-O-Glucuronide beta-glucuronidase, encoded by 1154954.3.963_56.peg.
- 6-beta-OH-gliclazide-glucuronide + H2O -> 6-beta-OH-gliclazide + D-glucuronate in the cytosol. 6-beta-OH-gliclazide-glucuronide beta-glucuronidase, encoded by 1154954.3.963_56.peg.
- 6-hydroxy-fluvastatin-glucuronide + H2O -> 6-hydroxy-fluvastatin + D-glucuronate in the cytosol. 6-hydroxy-fluvastatin-glucuronide beta-glucuronidase, encoded by 1154954.3.963_56.peg.
- 7-beta-OH-gliclazide-glucuronide + H2O -> 7-beta-OH-gliclazide + D-glucuronate in the cytosol. 7-beta-OH-gliclazide beta-glucuronidase, encoded by 1154954.3.963_56.peg.
- 7-hydroxy-Efavirenz Glucuronide + H2O -> 7-hydroxy-Efavirenz + D-glucuronate + H+ in the cytosol. 7-hydroxy-Efavirenz Glucuronide beta-glucuronidase, encoded by 1154954.3.963_56.peg.
- 8,14-Dihydroxyefavirenz Glucuronide + H2O -> 8,14-Dihydroxyefavirenz + D-glucuronate + H+ in the cytosol. 8 14-Dihydroxyefavirenz Glucuronide beta-glucuronidase, encoded by 1154954.3.963_56.peg.
- 8-hydroxy-Efavirenz Glucuronide + H2O -> 8-hydroxy-Efavirenz + D-glucuronate + H+ in the cytosol. 8-hydroxy-Efavirenz Glucuronide beta-glucuronidase, encoded by 1154954.3.963_56.peg.
- Acetaminophen glucuronide + H2O -> acetaminophen/ paracetamol + D-glucuronate in the cytosol. Acetaminophen glucuronide beta-glucuronidase, encoded by 1154954.3.963_56.peg.
- Acetaminophen Glucuronide + H2O -> acetaminophen/ paracetamol + D-glucuronate in the cytosol. Acetaminophen Glucuronide beta-glucuronidase, encoded by 1154954.3.963_56.peg.
- Acetyl 4-Aminobenzoylglycine Glucuronide + H2O -> Acetyl 4-Aminobenzoylglycine + D-glucuronate in the cytosol. Acetyl 4-Aminobenzoylglycine Glucuronide beta-glucuronidase, encoded by 1154954.3.963_56.peg.
- 4-Hydroxyalprazolam Glucuronide + H2O -> 4-Hydroxyalprazolam + D-glucuronate in the cytosol. 4-Hydroxyalprazolam Glucuronide beta-glucuronidase, encoded by 1154954.3.963_56.peg.
- Alpha-Hydroxyalprazolam Glucuronide + H2O -> Alpha-Hydroxyalprazolam + D-glucuronate in the cytosol. Alpha-Hydroxyalprazolam Glucuronide beta-glucuronidase, encoded by 1154954.3.963_56.peg.
- Desmethylalfentanil Glucuronide (AM14 Glucuronide) + H2O -> Desmethylalfentanil (AM14) + D-glucuronate + H+ in the cytosol. Desmethylalfentanil Glucuronide (AM14 Glucuronide) beta-glucuronidase, encoded by 1154954.3.963_56.peg.
- AM1c-glucuronide (cyclosporine) + H2O -> AM1c (cyclosporine) + D-glucuronate in the cytosol. AM1c-glucuronide (cyclosporine) beta-glucuronidase, encoded by 1154954.3.963_56.peg.
- N-(4-Hydroxyphenyl)Propanamide Glucuronide (AM5 Glucuronide) + H2O -> N-(4-Hydroxyphenyl)Propanamide (AM5) + D-glucuronate + H+ in the cytosol. N-(4-Hydroxyphenyl)Propanamide Glucuronide (AM5 Glucuronide) beta-glucuronidase, encoded by 1154954.3.963_56.peg.
- Desmethylnoralfentanil Glucuronide (AM6 Glucuronide) + H2O -> Desmethylnoralfentanil (AM6) + D-glucuronate + H+ in the cytosol. Desmethylnoralfentanil Glucuronide (AM6 Glucuronide) beta-glucuronidase, encoded by 1154954.3.963_56.peg.
- Carboxylamiodarone Glucuronide (M19) + H2O -> Carboxylamiodarone (M12) + D-glucuronate + H+ in the cytosol. Carboxylamiodarone Glucuronide (M19) beta-glucuronidase, encoded by 1154954.3.963_56.peg.
- Amiodarone Glucuronide (M16) + H2O -> Amiodarone + D-glucuronate + H+ in the cytosol. Amiodarone Glucuronide (M16) beta-glucuronidase, encoded by 1154954.3.963_56.peg.
- Amantadine M6 Glucuronide + H2O -> Oxidation Product Of M3 M6 + D-glucuronate in the cytosol. Amantadine M6 Glucuronide beta-glucuronidase, encoded by 1154954.3.963_56.peg.
- 4-Aminobenzoylglycine Glucuronide + H2O -> 4-Aminobenzoylglycine + D-glucuronate in the cytosol. 4-Aminobenzoylglycine Glucuronide beta-glucuronidase, encoded by 1154954.3.963_56.peg.
- atorvastatin-acyl-glucuronide / G2 -> atorvastatin-lactone + D-glucuronate in the cytosol. atorvastatin-acyl-glucuronide / G2 beta-glucuronidase, encoded by 1154954.3.963_56.peg.
- atorvastatin-ether-glucuronide -G1 + 2 H2O -> atorvastatin-acid + 2 D-glucuronate in the cytosol. atorvastatin-ether-glucuronide -G1 beta-glucuronidase, encoded by 1154954.3.963_56.peg.
- atorvastatin-lactone-ether-glucuronide / G3 + H2O -> atorvastatin-lactone + D-glucuronate in the cytosol. atorvastatin-lactone-ether-glucuronide / G3 beta-glucuronidase, encoded by 1154954.3.963_56.peg.
- Bis-(P-Hydroxy-Phenyl)-Pyridyl-2-Methane Glucuronide + H2O -> (Bis-(P-Hydroxyphenyl)-Pyridyl-2-Methane + D-glucuronate + H+ in the cytosol. Bis-(P-Hydroxy-Phenyl)-Pyridyl-2-Methane Glucuronide beta-glucuronidase, encoded by 1154954.3.963_56.peg.
- BILR M10 + H2O -> BILR 355 + D-glucuronate + H+ in the cytosol. BILR M10 beta-glucuronidase, encoded by 1154954.3.963_56.peg.
- BILR M12 + H2O -> BILR M7 + D-glucuronate + H+ in the cytosol. BILR M12 beta-glucuronidase, encoded by 1154954.3.963_56.peg.
- BILR M15 + H2O -> BILR M14 + D-glucuronate + H+ in the cytosol. BILR M15 beta-glucuronidase, encoded by 1154954.3.963_56.peg.
- BILR M16 + H2O -> BILR 355 + D-glucuronate + H+ in the cytosol. BILR M16 beta-glucuronidase, encoded by 1154954.3.963_56.peg.
- Bosentan Glucuronide + H2O -> Bosentan + D-glucuronate + H+ in the cytosol. Bosentan Glucuronide beta-glucuronidase, encoded by 1154954.3.963_56.peg.
- Benzoic Acid Glucuronide + H2O -> benzoate + D-glucuronate + H+ in the cytosol. Benzoic Acid Glucuronide beta-glucuronidase, encoded by 1154954.3.963_56.peg.
- S-carboxy ibuprofen glucuronide + H2O -> S-carboxy ibuprofen + D-glucuronate + H+ in the cytosol. S-carboxy ibuprofen beta-glucuronidase, encoded by 1154954.3.963_56.peg.
- Carbamazepine Glucuronide + H2O -> Carbamazepine + D-glucuronate in the cytosol. Carbamazepine Glucuronide beta-glucuronidase, encoded by 1154954.3.963_56.peg.
- CD6168 Glucuronide + H2O -> CD6168 + D-glucuronate + 2 H+ in the cytosol. CD6168 Glucuronide beta-glucuronidase, encoded by 1154954.3.963_56.peg.
- Chloramphenicol 3-Glucuronide + H2O -> Chloramphenicol + D-glucuronate in the cytosol. Chloramphenicol 3-Glucuronide beta-glucuronidase, encoded by 1154954.3.963_56.peg.
- Chloramphenicol + H+ + NADPH <-> H2O + NADP+ + Nitrosochloramphenicol in the cytosol. Chloramphenicol Microbiota nitroreduction, encoded by 1154954.3.1631.peg.
- Carboxycelecoxib Glucuronide + H2O -> Carboxycelecoxib + D-glucuronate + H+ in the cytosol. Carboxycelecoxib Glucuronide beta-glucuronidase, encoded by 1154954.3.963_56.peg.
- Celecoxib Glucuronide + H2O -> Celecoxib + D-glucuronate in the cytosol. Celecoxib Glucuronide beta-glucuronidase, encoded by 1154954.3.963_56.peg.
- Clopidogrel Acyl-Beta-D-Glucuronide + H2O -> Clopidogrel Carboxylic Acid + D-glucuronate in the cytosol. Clopidogrel Acyl-Beta-D-Glucuronide beta-glucuronidase, encoded by 1154954.3.963_56.peg.
- cerivastatin-M1-glucuronide + H2O -> cerivastatin-M1 + D-glucuronate in the cytosol. cerivastatin-M1-glucuronide beta-glucuronidase, encoded by 1154954.3.963_56.peg.
- cerivastatin-M23-glucuronide + H2O -> cerivastatin-M23 + D-glucuronate in the cytosol. cerivastatin-M23-glucuronide beta-glucuronidase, encoded by 1154954.3.963_56.peg.
- Clonazepam + 3 H+ + 3 NADPH <-> 7-Aminoclonazepam + 2 H2O + 3 NADP+ in the cytosol. Clonazepam Microbiota nitroreduction, encoded by 1154954.3.1631.peg.
- Deaminated Amiodarone Glucuronide (M14) + H2O -> Deaminated Amiodarone (M5) + D-glucuronate in the cytosol. Deaminated Amiodarone Glucuronide (M14) beta-glucuronidase, encoded by 1154954.3.963_56.peg.
- Diclofenac Acyl Glucuronide + H2O -> Diclofenac + D-glucuronate + H+ in the cytosol. Diclofenac Acyl Glucuronide beta-glucuronidase, encoded by 1154954.3.963_56.peg.
- Di-N-Desethylamiodarone Glucuronide Conjugate (DDEA_Glc) + H2O -> Di-N-Desethylamiodarone (DDEA) + D-glucuronate in the cytosol. Di-N-Desethylamiodarone Glucuronide Conjugate (DDEA_Glc) beta-glucuronidase, encoded by 1154954.3.963_56.peg.
- Desmethylastemozole Glucuronide + H2O -> Desmethylastemizole + D-glucuronate in the cytosol. Desmethylastemozole Glucuronide beta-glucuronidase, encoded by 1154954.3.963_56.peg.
- Gemcitabine + H2O + H+ -> 2,2-Difluorodeoxyuridine + Ammonium in the cytosol. Cytidine Deaminase (Gemcitabine), encoded by 1154954.3.1390.peg.
- Digoxin 16-Glucuronide + H2O -> Digoxin + D-glucuronate + H+ in the cytosol. Digoxin 16-Glucuronide beta-glucuronidase, encoded by 1154954.3.963_56.peg.
- Deleobuvir Glucuronide + H2O -> Deleobuvir + D-glucuronate + 2 H+ in the cytosol. Deleobuvir Glucuronide beta-glucuronidase, encoded by 1154954.3.963_56.peg.
- Donepezil Metabolite M11 + H2O -> 6-O-Desmethyldonepezil + D-glucuronate in the cytosol. Donepezil Metabolite M11 beta-glucuronidase, encoded by 1154954.3.963_56.peg.
- Donepezil Metabolite M12 + H2O -> 5-O-Desmethyl Donepezil + D-glucuronate in the cytosol. Donepezil Metabolite M12 beta-glucuronidase, encoded by 1154954.3.963_56.peg.
- Donepezil Metabolite M13 + H2O -> Donepezil Metabolite M9 + D-glucuronate in the cytosol. Donepezil Metabolite M13 beta-glucuronidase, encoded by 1154954.3.963_56.peg.
- Donepezil Metabolite M14 + H2O -> Donepezil Metabolite M9 + D-glucuronate in the cytosol. Donepezil Metabolite M14 beta-glucuronidase, encoded by 1154954.3.963_56.peg.
- Etravarine Dihydroxylated Glucuronide + H2O -> Etravarine Dihydroxylated (M4, M5, M6) + D-glucuronate + H+ in the cytosol. Etravarine Dihydroxylated Glucuronide beta-glucuronidase, encoded by 1154954.3.963_56.peg.
- Dihydroxyvoriconazole Glucuronide + H2O -> Dihydroxyvoriconazole + D-glucuronate + H+ in the cytosol. Dihydroxyvoriconazole Glucuronide beta-glucuronidase, encoded by 1154954.3.963_56.peg.
- Dextrorphan O-Glucuronide + H2O -> Dextrorphan + D-glucuronate + H+ in the cytosol. Dextrorphan O-Glucuronide beta-glucuronidase, encoded by 1154954.3.963_56.peg.
- Efavirenz Glucuronide + H2O -> Efavirenz + D-glucuronate + H+ in the cytosol. Efavirenz Glucuronide beta-glucuronidase, encoded by 1154954.3.963_56.peg.
- Eltrombopag Glucuronide (M2) + H2O -> Eltrombopag + D-glucuronate + H+ in the cytosol. Eltrombopag Glucuronide (M2) beta-glucuronidase, encoded by 1154954.3.963_56.peg.
- Eltrombopag M4 (Glucuronide Conjugate) + H2O -> D-glucuronate + H+ + Sb_Y (Intermediate Of M4) in the cytosol. Eltrombopag M4 (Glucuronide Conjugate) beta-glucuronidase, encoded by 1154954.3.963_56.peg.
- 17beta-estradiol 3-glucosiduronic acid + H2O -> Estradiol c + D-glucuronate + H+ in the cytosol. Estradiol-17-glucuronide beta-glucuronidase, encoded by 1154954.3.963_56.peg.
- 16-Glucuronide-estriol + H2O -> Estriol c + D-glucuronate + H+ in the cytosol. Estriol-16-glucuronide beta-glucuronidase, encoded by 1154954.3.963_56.peg.
- estrone 3-glucosiduronic acid + H2O -> Estrone cytosol + D-glucuronate + H+ in the cytosol. Estrone-3-glucuronide beta-glucuronidase, encoded by 1154954.3.963_56.peg.
- Ezetimibe Glucuronide + H2O -> Ezetimibe + D-glucuronate in the cytosol. Ezetimibe Glucuronide beta-glucuronidase, encoded by 1154954.3.963_56.peg.
- fluvstatin-glucuronide + H2O -> fluvastatin + D-glucuronate in the cytosol. fluvstatin-glucuronide beta-glucuronidase, encoded by 1154954.3.963_56.peg.
- des-isopropyl-dihydro-fluvastatin-tetranor-glucuronide + H2O -> des-isopropyl-dihydro-fluvastatin-tetranor + D-glucuronate in the cytosol. des-isopropyl-dihydro-fluvastatin-tetranor-glucuronide beta-glucuronidase, encoded by 1154954.3.963_56.peg.
- Galantamine Glucuronide + H2O -> D-glucuronate + Galantamine in the cytosol. Galantamine Glucuronide beta-glucuronidase, encoded by 1154954.3.963_56.peg.
- Gemfibrozil 1-O-Beta-Glucuronide + H2O -> D-glucuronate + Gemfibrozil + H+ in the cytosol. Gemfibrozil 1-O-Beta-Glucuronide beta-glucuronidase, encoded by 1154954.3.963_56.peg.
- M3 Glucuronide + H2O -> D-glucuronate + Gemfibrozil M3 (Benzoic Acid Metabolite) + H+ in the cytosol. M3 Glucuronide beta-glucuronidase, encoded by 1154954.3.963_56.peg.
- M2 Glucuronide + H2O -> D-glucuronate + Gemfibrozil M2 (Benzyl Alcohol Metabolite) + H+ in the cytosol. M2 Glucuronide beta-glucuronidase, encoded by 1154954.3.963_56.peg.
- M1 Glucuronide + H2O -> D-glucuronate + Gemfibrozil M1 (4-Ring Hydroxylated Metabolite) + H+ in the cytosol. M1 Glucuronide beta-glucuronidase, encoded by 1154954.3.963_56.peg.
- glucuronide-thiomethyl-acetaminophen conjugate + H2O -> D-glucuronate + thiomethyl-conjugate-acetaminophen in the cytosol. glucuronide-thiomethyl-acetaminophen conjugate beta-glucuronidase, encoded by 1154954.3.963_56.peg.
- H2O + Hesperetin 3,7-Diglucuronide -> D-glucuronate + Hesperetin 7-O-Glucuronide (Aglycone Of Hesperidin) in the cytosol. Hesperetin 3 7-Diglucuronide beta-glucuronidase, encoded by 1154954.3.963_56.peg.
- H2O + Hesperetin 7-O-Glucuronide (Aglycone Of Hesperidin) -> D-glucuronate + Hesperetin in the cytosol. Hesperetin 7-O-Glucuronide (Aglycone Of Hesperidin) beta-glucuronidase, encoded by 1154954.3.963_56.peg.
- H2O + Hesperetin 3,7-Diglucuronide -> D-glucuronate + Hesperetin 3-O-Glucuronide (Aglycone Of Hesperidin) in the cytosol. Hesperetin 3 7-Diglucuronide beta-glucuronidase, encoded by 1154954.3.963_56.peg.
- H2O + Hesperetin 3-O-Glucuronide (Aglycone Of Hesperidin) -> D-glucuronate + Hesperetin in the cytosol. Hesperetin 3-O-Glucuronide (Aglycone Of Hesperidin) beta-glucuronidase, encoded by 1154954.3.963_56.peg.
- H2O + Hesperetin 3-O-Glucuronide 7-Sulfate -> D-glucuronate + H+ + Hesperetin 7-O-Sulfate in the cytosol. Hesperetin 3-O-Glucuronide 7-Sulfate beta-glucuronidase, encoded by 1154954.3.963_56.peg.
- H2O + Hesperetin 7-O-Glucuronide 3-Sulfate -> D-glucuronate + H+ + Hesperetin 3-O-Sulfate in the cytosol. Hesperetin 7-O-Glucuronide 3-Sulfate beta-glucuronidase, encoded by 1154954.3.963_56.peg.
- H2O + ibuprofen acyl glucuronide -> D-glucuronate + H+ + ibuprofen-S in the cytosol. ibuprofen acyl glucuronide beta-glucuronidase, encoded by 1154954.3.963_56.peg.
- H2O + Indomethacin Glucuronide -> D-glucuronate + H+ + Indomethacin in the cytosol. Indomethacin Glucuronide beta-glucuronidase, encoded by 1154954.3.963_56.peg.
- H2O + Indanyl Glucuronide M1 -> D-glucuronate + H+ + Indinavir in the cytosol. Indanyl Glucuronide M1 beta-glucuronidase, encoded by 1154954.3.963_56.peg.
- H2O + Isosorbide 5-Mononitrate 2-Beta-D-Glucuronide -> D-glucuronate + Isosorbide 5-Mononitrate in the cytosol. Isosorbide 5-Mononitrate 2-Beta-D-Glucuronide beta-glucuronidase, encoded by 1154954.3.963_56.peg.
- H2O + Ketoprofen Glucuronide -> D-glucuronate + H+ + Ketoprofen (2-(3-Benzoylphenyl)Propionic Acid) in the cytosol. Ketoprofen Glucuronide beta-glucuronidase, encoded by 1154954.3.963_56.peg.
- H2O + Losartan-N1-glucuronide -> D-glucuronate + H+ + Losartan in the cytosol. Losartan-N1-glucuronide beta-glucuronidase, encoded by 1154954.3.963_56.peg.
- H2O + Losartan-M4 (glucuronide derivative) -> D-glucuronate + H+ + Losartan-E3174/ losartan-M6 in the cytosol. Losartan-M4 (glucuronide derivative) beta-glucuronidase, encoded by 1154954.3.963_56.peg.
- H2O + Losartan-N2-glucuronide / Losartan-M7 -> D-glucuronate + H+ + Losartan in the cytosol. Losartan-N2-glucuronide / Losartan-M7 beta-glucuronidase, encoded by 1154954.3.963_56.peg.
- H2O + Midazolam-Glucuronide -> D-glucuronate + H+ + Midazolam in the cytosol. Midazolam-glucuronide beta-glucuronidase, encoded by 1154954.3.963_56.peg.
- H2O + Midazolam Glucuronide -> D-glucuronate + Midazolam in the cytosol. Midazolam Glucuronide beta-glucuronidase, encoded by 1154954.3.963_56.peg.
- H2O + Misonidazole Glucuronide -> D-glucuronate + Misonidazole in the cytosol. Misonidazole Glucuronide beta-glucuronidase, encoded by 1154954.3.963_56.peg.
- H2O + Morphine 3-Glucuronide -> D-glucuronate + H+ + Morphine in the cytosol. Morphine 3-Glucuronide beta-glucuronidase, encoded by 1154954.3.963_56.peg.
- H2O + Morphine 6-Glucuronide -> D-glucuronate + H+ + Morphine in the cytosol. Morphine 6-Glucuronide beta-glucuronidase, encoded by 1154954.3.963_56.peg.
- H2O + Metronidazole Beta-D-Glucuronide -> D-glucuronate + Metronidazole in the cytosol. Metronidazole Beta-D-Glucuronide beta-glucuronidase, encoded by 1154954.3.963_56.peg.
- H2O + Nisoldipine (M5) Glucuronide -> D-glucuronate + H+ + Nisoldipine (M5) in the cytosol. Nisoldipine (M5) Glucuronide beta-glucuronidase, encoded by 1154954.3.963_56.peg.
- H2O + H+ + Norverapamil Glucuronide -> D-glucuronate + Norverapamil in the cytosol. Norverapamil Glucuronide beta-glucuronidase, encoded by 1154954.3.963_56.peg.
- 3 H+ + 3 NADPH + Nitrazepam, Benzalin, Neozepam <-> 7-Amino Nitrozepam + 2 H2O + 3 NADP+ in the cytosol. Nitrazepam Microbiota nitroreduction, encoded by 1154954.3.1631.peg.
- N-Hydroxylated Phenacetin Glucuronide + H2O -> N-Hydroxylated Phenacetin + D-glucuronate in the cytosol. N-Hydroxylated Phenacetin Glucuronide beta-glucuronidase, encoded by 1154954.3.963_56.peg.
- H2O + O-Desmethylepigalantamine Glucuronide -> D-glucuronate + O-Desmethylepigalantamine in the cytosol. O-Desmethylepigalantamine Glucuronide beta-glucuronidase, encoded by 1154954.3.963_56.peg.
- H2O + O-Desmethylgalantamine Glucuronide -> D-glucuronate + O-Desmethylgalantamine in the cytosol. O-Desmethylgalantamine Glucuronide beta-glucuronidase, encoded by 1154954.3.963_56.peg.
- H2O + Etravarine Monohydroxylated Glucuronide (M7) -> D-glucuronate + H+ + Etravarine Monohydroxylated (M1, M2, M3) in the cytosol. Etravarine Monohydroxylated Glucuronide (M7) beta-glucuronidase, encoded by 1154954.3.963_56.peg.
- H2O + Phenobarbital O-Glucuronide -> D-glucuronate + P-Hydroxyphenobarbital in the cytosol. Phenobarbital O-Glucuronide beta-glucuronidase, encoded by 1154954.3.963_56.peg.
- H2O + 3-(3-Hydroxyphenyl)Propionate Glucuronide -> D-glucuronate + p-hydroxyphenylpropionic acid in the cytosol. 3-(3-Hydroxyphenyl)Propionate Glucuronide beta-glucuronidase, encoded by 1154954.3.963_56.peg.
- H2O + Phenacetin Glucuronide -> N-Hydroxylated Phenacetin + D-glucuronate in the cytosol. Phenacetin Glucuronide beta-glucuronidase, encoded by 1154954.3.963_56.peg.
- H2O + Probenecid Acyl Beta-D-Glucuronide -> D-glucuronate + H+ + Probenecid in the cytosol. Probenecid Acyl Beta-D-Glucuronide beta-glucuronidase, encoded by 1154954.3.963_56.peg.
- H2O + Prontosil Glucuronide -> D-glucuronate + Prontosil in the cytosol. Prontosil Glucuronide beta-glucuronidase, encoded by 1154954.3.963_56.peg.
- H2O + Propranolol Glucuronide -> D-glucuronate + Propranolol in the cytosol. Propranolol Glucuronide beta-glucuronidase, encoded by 1154954.3.963_56.peg.
- H2O + Paroxetine Mii Glucuronide -> D-glucuronate + H+ + Paroxetine Mii in the cytosol. Paroxetine Mii Glucuronide beta-glucuronidase, encoded by 1154954.3.963_56.peg.
- H2O + Paroxetine Mi Glucuronide -> D-glucuronate + H+ + Paroxetine Mi in the cytosol. Paroxetine Mi Glucuronide beta-glucuronidase, encoded by 1154954.3.963_56.peg.
- 2 H2O + pitavastatin-glucuronide -> 2 D-glucuronate + 2 H+ + pitavastatin in the cytosol. pitavastatin-glucuronide beta-glucuronidase, encoded by 1154954.3.963_56.peg.
- H2O + pravastatin glucuronide -> D-glucuronate + pravastatin in the cytosol. pravastatin glucuronide beta-glucuronidase, encoded by 1154954.3.963_56.peg.
- H2O + Lactam N-Glucuronide Of R406 -> D-glucuronate + H+ + R406 in the cytosol. Lactam N-Glucuronide Of R406 beta-glucuronidase, encoded by 1154954.3.963_56.peg.
- H2O + Glucuronide R529 -> D-glucuronate + H+ + R529 in the cytosol. Glucuronide R529 beta-glucuronidase, encoded by 1154954.3.963_56.peg.
- H2O + regorafenib-N-ß-glucuronide -> D-glucuronate + H+ + Regorafenib in the cytosol. Regorafenib-glucuronide beta-glucuronidase, encoded by 1154954.3.963_56.peg.
- H2O + Repaglinide Acyl-Beta-D-Glucuronide -> D-glucuronate + H+ + Repaglinide in the cytosol. Repaglinide Acyl-Beta-D-Glucuronide beta-glucuronidase, encoded by 1154954.3.963_56.peg.
- H2O + SKF 104557 Carbamyl Glucuronide -> CO2 + D-glucuronate + H+ + SKF 104557 (N-Despropyl Ropinirole) in the cytosol. SKF 104557 Carbamyl Glucuronide beta-glucuronidase, encoded by 1154954.3.963_56.peg.
- H2O + SKF 96990 Glucuronide -> D-glucuronate + SKF 96990 in the cytosol. SKF 96990 Glucuronide beta-glucuronidase, encoded by 1154954.3.963_56.peg.
- H2O + SKF 89124 Glucuronide -> D-glucuronate + Hydroxy Ropinirole in the cytosol. SKF 89124 Glucuronide beta-glucuronidase, encoded by 1154954.3.963_56.peg.
- 2 H2O + rosuvastatin-glucuronide -> 2 D-glucuronate + 2 H+ + rosuvastatin in the cytosol. rosuvastatin-glucuronide beta-glucuronidase, encoded by 1154954.3.963_56.peg.
- R-6-Hydroxywarfarin Glucuronate + H2O -> R-6-Hydroxywarfarin + D-glucuronate + 2 H+ in the cytosol. R-6-Hydroxywarfarin Glucuronate beta-glucuronidase, encoded by 1154954.3.963_56.peg.
- R-7-Hydroxy Warfarin Glucuronate + H2O -> R-7-Hydroxywarfarin + D-glucuronate + 2 H+ in the cytosol. R-7-Hydroxy Warfarin Glucuronate beta-glucuronidase, encoded by 1154954.3.963_56.peg.
- R-8-Hydroxywarfarin Glucuronate + H2O -> R-8-Hydroxywarfarin + D-glucuronate + 2 H+ in the cytosol. R-8-Hydroxywarfarin Glucuronate beta-glucuronidase, encoded by 1154954.3.963_56.peg.
- H2O + SCH 488128 -> Ezetimibe + D-glucuronate in the cytosol. SCH 488128 beta-glucuronidase, encoded by 1154954.3.963_56.peg.
- H2O + SCH 57871 Glucuronide -> D-glucuronate + SCH 57871 in the cytosol. SCH 57871 Glucuronide beta-glucuronidase, encoded by 1154954.3.963_56.peg.
- H2O + Nw 1689 Acyl Glucuronide -> D-glucuronate + H+ + Nw 1689 (N-Dealkylated Safinamide) in the cytosol. Nw 1689 Acyl Glucuronide beta-glucuronidase, encoded by 1154954.3.963_56.peg.
- H2O + Sulfathiazole Glucuronide -> D-glucuronate + Sulfathiazole in the cytosol. Sulfathiazole Glucuronide beta-glucuronidase, encoded by 1154954.3.963_56.peg.
- H2O + simvastatin-acyl-glucuronide -> D-glucuronate + H+ + simvastatin dihydroxy acid form in the cytosol. simvastatin-acyl-glucuronide beta-glucuronidase, encoded by 1154954.3.963_56.peg.
- H2O + 2-Sulfamoylacetylphenol Glucuronide -> D-glucuronate + H+ + 2-Sulfamoylacetylphenol in the cytosol. 2-Sulfamoylacetylphenol Glucuronide beta-glucuronidase, encoded by 1154954.3.963_56.peg.
- H2O + SN38 glucuronide -> D-glucuronate + H+ + SN-38 in the cytosol. SN38 glucuronide beta-glucuronidase, encoded by 1154954.3.963_56.peg.
- H2O + Sulfinpyrazone Glucuronide -> D-glucuronate + Sulfinpyrazone in the cytosol. Sulfinpyrazone Glucuronide beta-glucuronidase, encoded by 1154954.3.963_56.peg.
- H2O + Sulfinpyrazone Sulfone Glucuronide -> D-glucuronate + Sulfinpyrazone Sulfone in the cytosol. Sulfinpyrazone Sulfone Glucuronide beta-glucuronidase, encoded by 1154954.3.963_56.peg.
- H2O + Sitagliptin M3 (Ether Glucuronide Conjugate Of A Hydroxylated Derivative) -> D-glucuronate + Sitagliptin in the cytosol. Sitagliptin M3 (Ether Glucuronide Conjugate Of A Hydroxylated Derivative) beta-glucuronidase, encoded by 1154954.3.963_56.peg.
- H2O + H+ + Sitagliptin M4 (N-Carbomyl Glucuronide Conjugate) -> CO2 + D-glucuronate + Sitagliptin in the cytosol. Sitagliptin M4 (N-Carbomyl Glucuronide Conjugate) beta-glucuronidase, encoded by 1154954.3.963_56.peg.
- S-4-Hydroxywarfarin Glucuronate + H2O -> S-4-Hydroxywarfarin + D-glucuronate + 2 H+ in the cytosol. S-4-Hydroxywarfarin Glucuronate beta-glucuronidase, encoded by 1154954.3.963_56.peg.
- S-6-Hydroxywarfarin Glucuronate + H2O -> S-6-Hydroxywarfarin + D-glucuronate + 2 H+ in the cytosol. S-6-Hydroxywarfarin Glucuronate beta-glucuronidase, encoded by 1154954.3.963_56.peg.
- H2O + N-(2-Methyl-3-Chlorophenyl)-Anthranilic Acid -> D-glucuronate + H+ + Tolfenamic Acid in the cytosol. N-(2-Methyl-3-Chlorophenyl)-Anthranilic Acid beta-glucuronidase, encoded by 1154954.3.963_56.peg.
- H2O + Troglitazone Glucuronide -> D-glucuronate + Troglitazone in the cytosol. Troglitazone Glucuronide beta-glucuronidase, encoded by 1154954.3.963_56.peg.
- H2O + N-(2-Hydroxymethyl-3-Chlorophenyl)-Anthranilic Acid -> D-glucuronate + H+ + Tolfenamic Acid 2 in the cytosol. N-(2-Hydroxymethyl-3-Chlorophenyl)-Anthranilic Acid beta-glucuronidase, encoded by 1154954.3.963_56.peg.
- H2O + N-(2-Hydroxymethyl-3-Chloro-4-Hydroxyphenyl)-Anthranilic Acid -> D-glucuronate + H+ + Tolfenamic Acid 2A in the cytosol. N-(2-Hydroxymethyl-3-Chloro-4-Hydroxyphenyl)-Anthranilic Acid beta-glucuronidase, encoded by 1154954.3.963_56.peg.
- H2O + N-(2-Formyl-3-Chlorophenyl) Anthranilic Acid -> D-glucuronate + H+ + Tolfenamic Acid 3 in the cytosol. N-(2-Formyl-3-Chlorophenyl) Anthranilic Acid beta-glucuronidase, encoded by 1154954.3.963_56.peg.
- H2O + Tolfenamic Acid M4A -> D-glucuronate + H+ + Tolfenamic Acid 1A in the cytosol. Tolfenamic Acid M4A beta-glucuronidase, encoded by 1154954.3.963_56.peg.
- H2O + N-(2-Methyl-3- Chloro-4-Hydroxyphenyl)-Anthranilic Acid -> D-glucuronate + H+ + Tolfenamic Acid 1A in the cytosol. N-(2-Methyl-3- Chloro-4-Hydroxyphenyl)-Anthranilic Acid beta-glucuronidase, encoded by 1154954.3.963_56.peg.
- H2O + Tolfenamic Acid M5A -> D-glucuronate + Tolfenamic Acid 1B in the cytosol. Tolfenamic Acid M5A beta-glucuronidase, encoded by 1154954.3.963_56.peg.
- H2O + Tolfenamic Acid M5B -> D-glucuronate + N-(2-Methyl-3-Chloro-5-Hydroxyphenyl)-Anthranilic Acid in the cytosol. Tolfenamic Acid M5B beta-glucuronidase, encoded by 1154954.3.963_56.peg.
- H2O + N-(2-Methyl-3-Chloro-5-Hydroxyphenyl)-Anthranilic Acid -> D-glucuronate + H+ + Tolfenamic Acid 1B in the cytosol. N-(2-Methyl-3-Chloro-5-Hydroxyphenyl)-Anthranilic Acid beta-glucuronidase, encoded by 1154954.3.963_56.peg.
- H2O + N-(2-Carboxy-3-Chlorophenyl)-Anthranilic Acid -> D-glucuronate + H+ + Tolfenamic Acid 4 in the cytosol. N-(2-Carboxy-3-Chlorophenyl)-Anthranilic Acid beta-glucuronidase, encoded by 1154954.3.963_56.peg.
- H2O + N-(2-Methyl-3-Chloro-4-Metoxyphenyl)-Anthranilic Acid -> D-glucuronate + H+ + Tolfenamic Acid 1X in the cytosol. N-(2-Methyl-3-Chloro-4-Metoxyphenyl)-Anthranilic Acid beta-glucuronidase, encoded by 1154954.3.963_56.peg.
- H2O + Telmisartan Glucuronide -> D-glucuronate + H+ + Telmisartan in the cytosol. Telmisartan Glucuronide beta-glucuronidase, encoded by 1154954.3.963_56.peg.
- H2O + Tolcapone N-Acetyl Amino Glucuronide -> D-glucuronate + Tolcapone N-Acetyl Amino Metabolite in the cytosol. Tolcapone N-Acetyl Amino Glucuronide beta-glucuronidase, encoded by 1154954.3.963_56.peg.
- H2O + Tolcapone Amine Glucuronide -> D-glucuronate + Tolcapone Amine Derivative in the cytosol. Tolcapone Amine Glucuronide beta-glucuronidase, encoded by 1154954.3.963_56.peg.
- H2O + Tolcapone 3-Beta-D-Glucuronide -> D-glucuronate + Tolcapone in the cytosol. Tolcapone 3-Beta-D-Glucuronide beta-glucuronidase, encoded by 1154954.3.963_56.peg.
- H2O + Tempol 1-O-Glucuronide And 4-O-Glucoside -> D-glucuronate + H+ + Tempol 4-O-Glucoside in the cytosol. Tempol 1-O-Glucuronide And 4-O-Glucoside beta-glucuronidase, encoded by 1154954.3.963_56.peg.
- H2O + Tempol 4-O-Glucuronide -> D-glucuronate + H+ + Tempol Hydroxylamine in the cytosol. Tempol 4-O-Glucuronide beta-glucuronidase, encoded by 1154954.3.963_56.peg.
- H2O + thiomethyl-sulphoxide-acetaminophen-glucuronide -> D-glucuronate + thiomethyl-sulphoxide-conjugate-acetaminophen in the cytosol. thiomethyl-sulphoxide-acetaminophen-glucuronide beta-glucuronidase, encoded by 1154954.3.963_56.peg.
- 2 S-Adenosyl-L-homocysteine + Eltrombopag M3 (Glucuronide Conjugate) + 4 H+ + 2 NADH -> 2 S-Adenosyl-L-methionine + D-glucuronate + 2 NAD+ + Sb-611855 (Intermediate Of M3) in the cytosol. Eltrombopag M3 (Glucuronide Conjugate) beta-glucuronidase, encoded by 1154954.3.963_56.peg.
- S-Adenosyl-L-methionine + glucuronide-conjugate of 3-methoxy-acetaminophen + H2O -> 3-methoxy-acetaminophen + S-Adenosyl-L-homocysteine + D-glucuronate + H+ in the cytosol. glucuronide-conjugate of 3-methoxy-acetaminophen beta-glucuronidase, encoded by 1154954.3.963_56.peg.